One subsystem of SRR9275002.asm1 (Gibbons-Lab/2021_microbiome_course_data), a genome-scale metabolic model of an organism or community that the file does not name: 20 reactions and 16 genes.
The model file names no subsystems; reactions are grouped by the subsystem or pathway that their identifiers have in BiGG, VMH, KEGG or MetaCyc, so a group may be only a fragment of its pathway.

1. 3-hydroxyisobutyryl-CoA hydrolase, EC 3.1.2.4
   (S)-3-Hydroxyisobutyryl-CoA + H2O -> 3-Hydroxy-2-methylpropanoate + Coenzyme A + H+  (cytosol)
   MetaNetX MNXR137943

2. Acyl CoA dehydrogenase  isobutyryl CoA, EC 1.3.99.2
   2 Isobutyryl-CoA + O2 -> 2 2-Methylprop-2-enoyl-CoA + 2 H2O  (cytosol)
   MetaNetX MNXR95362

3. Dihydroxy-acid dehydratase (2,3-dihydroxy-3-methylbutanoate), EC 4.2.1.9
   (R)-2,3-Dihydroxy-3-methylbutanoate -> 3-Methyl-2-oxobutanoate + H2O  (cytosol)
   Genes: k141_41_156
   Rhea 24809, 24810; KEGG R04441; MetaNetX MNXR97358

4. 2-isopropylmalate synthase, EC 2.3.3.13
   3-Methyl-2-oxobutanoate + Acetyl-CoA + H2O -> 3-Carboxy-3-hydroxy-4-methylpentanoate + Coenzyme A + H+  (cytosol)
   Genes: k141_46_135
   Rhea 21524, 21525; KEGG R01213; MetaNetX MNXR100879

5. 2-isopropylmalate hydratase, EC 4.2.1.33
   2-Isopropylmaleate + H2O <-> 3-Carboxy-3-hydroxy-4-methylpentanoate  (cytosol)
   Genes: k141_16_27 or k141_16_28 or (k141_16_27 and k141_16_28)
   Rhea 16293, 16294; KEGG R03968; MetaNetX MNXR100826

6. Valine transaminase, EC 2.6.1.42, 2.6.1.6
   2-Oxoglutarate + L-Valine <-> 3-Methyl-2-oxobutanoate + L-Glutamate  (cytosol)
   Genes: k141_57_85
   Rhea 24813, 24814; KEGG R01214; MetaNetX MNXR96230

7. Valine-pyruvate aminotransferase, EC 2.6.1.66
   3-Methyl-2-oxobutanoate + L-Alanine <-> Pyruvate + L-Valine  (cytosol)
   Genes: k141_44_57 or k141_79_7
   Rhea 22912, 22913; KEGG R01215; MetaNetX MNXR105217

8. 2-aceto-2-hydroxybutanoate synthase, EC 2.2.1.6
   2-Oxobutanoate + H+ + Pyruvate -> (S)-2-Aceto-2-hydroxybutanoate + CO2  (cytosol)
   Genes: k141_68_27 or k141_68_28 or (k141_68_27 and k141_68_28)
   Rhea 27654, 27655; KEGG R08648; MetaNetX MNXR95260

9. Ketol-acid reductoisomerase (2-Acetolactate), EC 1.1.1.86
   (S)-2-Aceto-2-hydroxybutanoate + H+ + Nicotinamide adenine dinucleotide phosphate - reduced <-> (R)-2,3-Dihydroxy-3-methylpentanoate + Nicotinamide adenine dinucleotide phosphate  (cytosol)
   Genes: k141_46_174 or k141_46_175
   Rhea 13493, 13494; MetaNetX MNXR100902

10. Dihydroxy-acid dehydratase (2,3-dihydroxy-3-methylpentanoate), EC 4.2.1.9
   (R)-2,3-Dihydroxy-3-methylpentanoate -> (S)-3-Methyl-2-oxopentanoate + H2O  (cytosol)
   Genes: k141_41_156
   Rhea 27694, 27695; KEGG R05070; MetaNetX MNXR97359

11. Isoleucine transaminase, EC 2.6.1.42
   2-Oxoglutarate + L-Isoleucine <-> (S)-3-Methyl-2-oxopentanoate + L-Glutamate  (cytosol)
   Genes: k141_57_85
   Rhea 24801, 24802; KEGG R02199; MetaNetX MNXR96228

12. Leucine transaminase, EC 2.6.1.42, 2.6.1.6, 2.6.1.67
   2-Oxoglutarate + L-Leucine <-> 4-Methyl-2-oxopentanoate + L-Glutamate  (cytosol)
   Genes: k141_57_85
   Rhea 18321, 18322; KEGG R01090; MetaNetX MNXR96229

13. Acetolactate synthase, EC 2.2.1.6
   H+ + 2 Pyruvate -> (S)-2-Acetolactate + CO2  (cytosol)
   Genes: k141_68_27 or k141_68_28 or (k141_68_27 and k141_68_28)
   Rhea 25249, 25250; KEGG R00226; MetaNetX MNXR95271

14. Ketol-acid reductoisomerase (2,3-dihydroxy-3-methylbutanoate), EC 1.1.1.383, 1.1.1.86
   (R)-2,3-Dihydroxy-3-methylbutanoate + Nicotinamide adenine dinucleotide phosphate <-> (S)-2-Acetolactate + H+ + Nicotinamide adenine dinucleotide phosphate - reduced  (cytosol)
   Genes: k141_46_174 or k141_46_175
   Rhea 22068, 22069; KEGG R04439; MetaNetX MNXR97523

15. IBHH
   2 methylbutyraldehyde + Nicotinamide adenine dinucleotide - reduced <-> H+ + Isobutanol + Nicotinamide adenine dinucleotide  (cytosol)
   Genes: k141_77_154 or k141_77_63

16. 3-isopropylmalate dehydrogenase, EC 1.1.1.85
   3-Carboxy-2-hydroxy-4-methylpentanoate + Nicotinamide adenine dinucleotide -> 3-Carboxy-4-methyl-2-oxopentanoate + H+ + Nicotinamide adenine dinucleotide - reduced  (cytosol)
   Genes: k141_80_14
   Rhea 10892, 10893; KEGG R04426; MetaNetX MNXR100878

17. 2-Oxo-4-methyl-3-carboxypentanoate decarboxylation, EC 1.1.1.85
   3-Carboxy-4-methyl-2-oxopentanoate + H+ -> 4-Methyl-2-oxopentanoate + CO2  (cytosol)
   Genes: k141_80_14 (can also be spontaneous)
   Rhea 25078, 25079; KEGG R01652; MetaNetX MNXR102180

18. 3-isopropylmalate dehydratase, EC 4.2.1.33
   3-Carboxy-2-hydroxy-4-methylpentanoate <-> 2-Isopropylmaleate + H2O  (cytosol)
   Genes: k141_16_27 or k141_16_28 or (k141_16_27 and k141_16_28)
   Rhea 10676, 10677; KEGG R04001; MetaNetX MNXR100827

19. L-threonine deaminase, EC 4.3.1.19
   L-Threonine -> 2-Oxobutanoate + Ammonium  (cytosol)
   Genes: k141_29_60 or k141_3_2 or k141_68_27 or k141_68_28
   Rhea 22108, 22109; KEGG R00996; MetaNetX MNXR104714

20. Isoleucine biosynthesi step i
   2-Oxobutanoate + Hydroxy ethyl Thiamin diphosphate -> (S)-2-Aceto-2-hydroxybutanoate + Thiamine diphosphate  (cytosol)
   Genes: k141_68_28 or (k141_68_27 and k141_68_28)
   MetaNetX MNXR105294

Genes: k141_68_27, k141_68_28, k141_41_156, k141_77_154, k141_77_63, k141_57_85, k141_80_14, k141_16_27, k141_16_28, k141_46_135, k141_46_174, k141_46_175, k141_29_60, k141_3_2, k141_44_57, k141_79_7

Subsystem: Valine, leucine, and isoleucine metabolism